Cell wall biosynthesis in Salmonella enterica subsp enterica serovar Enteritidis str 648904 3 6
Subsystem of AGORA2 Salmonella enterica subsp enterica serovar Enteritidis str 648904 3 6, a genome-scale metabolic model of Salmonella enterica subsp enterica serovar Enteritidis str 648904 3 6, version 2.01. It holds 38 reactions and 37 genes.

1. R07384
   CMP + 2 H+ + Plasmenylethanolamine <-> 1-Alkenyl-2-acylglycerol + CDP-ethanolamine(1-)  (cytosol)
   Genes: SEEE0436_RS47860 or WP_000964141.1

2. Ethanolamine ammonia-lyase, EC 4.3.1.7
   Ethanolamine -> Acetaldehyde + Ammonium  (cytosol)
   Genes: (SEEE0436_RS29445 or WP_000769990.1) or (WP_000372354.1 or SEEE0436_RS29450) or (WP_000423759.1 or SEEE0436_RS26430)

3. Ethanolamine phosphorylase, EC 4.99.1.-
   Ethanolamine + phosphate -> (2-Aminoethyl)phosphonate + Hydrogen peroxide  (cytosol)
   Genes: SEEE0436_RS46835

4. glucosamine-1-phosphate N-acetyltransferase, EC 2.3.1.157
   Acetyl-CoA + D-Glucosamine 1-phosphate -> N-Acetyl-D-glucosamine 1-phosphate + CoA + H+  (cytosol)
   Genes: 984227.3.1725_5_4.peg

5. glutamine synthetase (uaaAgld), EC 6.3.1.2
   ATP + Ammonium + Undecaprenyl-diphospho-N-acetylmuramoyl-(N-acetylglucosamine)-L-alanyl-D-glutamyl-L-lysyl-D-alanyl-D-alanine -> ADP + H+ + phosphate + Undecaprenyl-diphospho-N-acetylmuramoyl-(N-acetylglucosamine)-L-alanyl-D-glutaminyl-L-lysyl-D-alanyl-D-alanine  (cytosol)
   Genes: SEEE0436_RS31725

6. Hexadecanoyl(palmitoyl)-glycerol-3-phosphate O-acyltransferase
   Glycerol 3-phosphate + fa6coa,Iso-C16:0 CoA Isohexadecanoyl-CoA <-> 1-hexadecanoyl-sn-glycerol 3-phosphate + CoA  (cytosol)
   Genes: (WP_001272784.1 or SEEE0436_RS37935) or (SEEE0436_RS38925 and SEEE0436_RS41210)

7. phosphoglucosamine mutase, EC 5.4.2.10
   D-Glucosamine 1-phosphate <-> D-Glucosamine 6-phosphate  (cytosol)
   Genes: 984227.3.1072_3.peg

8. Stearoyl-glycerol-3-phosphate O-acyltransferase
   Glycerol 3-phosphate + Stearoyl-CoA (n-C18:0CoA) -> 1-octadecanoyl-sn-glycerol 3-phosphate + CoA  (cytosol)
   Genes: (WP_001272784.1 or SEEE0436_RS37935) or (SEEE0436_RS38925 and SEEE0436_RS41210)

9. Tetradecanoyl-CoA(myristoyl)-glycerol-3-phosphate O-acyltransferase
   Glycerol 3-phosphate + Tetradecanoyl-CoA (n-C14:0CoA) <-> 1-tetradecanoyl-sn-glycerol 3-phosphate + CoA  (cytosol)
   Genes: (SEEE0436_RS37935 or WP_001272784.1) or (SEEE0436_RS41210 and SEEE0436_RS38925)

10. dTDP-4-amino-4,6-dideoxy-D-glucose transaminase, EC 2.6.1.59
   dTDP-4-dehydro-6-deoxy-alpha-D-glucose(2-) + L-glutamate -> 2-Oxoglutarate + dTDP-4-amino-4,6-dideoxy-D-galactose  (cytosol)
   Genes: SEEE0436_RS27815

11. dTDP-4-amino-4,6-dideoxy-D-glucose acetyltransferase, EC 2.3.1.210
   Acetyl-CoA + dTDP-4-amino-4,6-dideoxy-D-galactose -> CoA + dTDP-4-acetamido-4,6-dideoxy-D-galactose + H+  (cytosol)
   Genes: SEEE0436_RS27810

12. DTDP-4-Dehydrorhamnose 3, 5-Epimerase, EC 5.1.3.13
   dTDP-4-dehydro-6-deoxy-alpha-D-glucose(2-) -> dTDP-4-dehydro-6-deoxy-L-mannose(2-)  (cytosol)

13. myristoyl-lipoteichoic acid synthesis (n=24), linked, N-acetylglucosamine substituted, EC 2.7.8.-
   Myristoyllipoteichoic acid (n=24), linked, unsubstituted + 24 UDP-N-acetyl-alpha-D-glucosamine(2-) <-> 24 H+ + Myristoyllipoteichoic acid (n=24), linked, N-acetyl-D-glucosamine + 24 UDP  (cytosol)
   Genes: SEEE0436_RS27780

14. palmitoyl-lipoteichoic acid synthesis (n=24), linked, N-acetylglucosamine substituted, EC 2.7.8.-
   Palmitoyllipoteichoic acid (n=24), linked, unsubstituted + 24 UDP-N-acetyl-alpha-D-glucosamine(2-) <-> 24 H+ + Palmitoyllipoteichoic acid (n=24), linked, N-acetyl-D-glucosamine + 24 UDP  (cytosol)
   Genes: SEEE0436_RS27780

15. stearoyl-lipoteichoic acid synthesis (n=24), linked, N-acetylglucosamine substituted, EC 2.7.8.-
   Stearoyllipoteichoic acid (n=24), linked, unsubstituted + 24 UDP-N-acetyl-alpha-D-glucosamine(2-) <-> 24 H+ + Stearoyllipoteichoic acid (n=24), linked, N-acetyl-D-glucosamine + 24 UDP  (cytosol)
   Genes: SEEE0436_RS27780

16. anteisopentadecanoyl-lipoteichoic acid synthesis (n=24), linked, N-acetylglucosamine substituted, EC 2.7.8.-
   Anteisopentadecanoyllipoteichoic acid (n=24), linked, unsubstituted + 24 UDP-N-acetyl-alpha-D-glucosamine(2-) <-> Anteisopentadecanoyllipoteichoic acid (n=24), linked, N-acetyl-D-glucosamine + 24 H+ + 24 UDP  (cytosol)
   Genes: SEEE0436_RS27780

17. anteisoheptadecanoyl-lipoteichoic acid synthesis (n=24), linked, N-acetylglucosamine substituted, EC 2.7.8.-
   Anteisoheptadecanoyllipoteichoic acid (n=24), linked, unsubstituted + 24 UDP-N-acetyl-alpha-D-glucosamine(2-) <-> Anteisoheptadecanoyllipoteichoic acid (n=24), linked, N-acetyl-D-glucosamine + 24 H+ + 24 UDP  (cytosol)
   Genes: SEEE0436_RS27780

18. isotetradecanoyl-lipoteichoic acid synthesis (n=24), linked, N-acetylglucosamine substituted, EC 2.7.8.-
   Isotetradecanoyllipoteichoic acid (n=24), linked, unsubstituted + 24 UDP-N-acetyl-alpha-D-glucosamine(2-) <-> 24 H+ + Isotetradecanoyllipoteichoic acid (n=24), linked, N-acetyl-D-glucosamine + 24 UDP  (cytosol)
   Genes: SEEE0436_RS27780

19. isopentadecanoyl-lipoteichoic acid synthesis (n=24), linked, N-acetylglucosamine substituted, EC 2.7.8.-
   Isopentadecanoyllipoteichoic acid (n=24), linked, unsubstituted + 24 UDP-N-acetyl-alpha-D-glucosamine(2-) <-> 24 H+ + Isopentadecanoyllipoteichoic acid (n=24), linked, N-acetyl-D-glucosamine + 24 UDP  (cytosol)
   Genes: SEEE0436_RS27780

20. isohexadecanoyl-lipoteichoic acid synthesis (n=24), linked, N-acetylglucosamine substituted, EC 2.7.8.-
   Isohexadecanoyllipoteichoic acid (n=24), linked, unsubstituted + 24 UDP-N-acetyl-alpha-D-glucosamine(2-) <-> 24 H+ + Isohexadecanoyllipoteichoic acid (n=24), linked, N-acetyl-D-glucosamine + 24 UDP  (cytosol)
   Genes: SEEE0436_RS27780

21. isoheptadecanoyl-lipoteichoic acid synthesis (n=24), linked, N-acetylglucosamine substituted, EC 2.7.8.-
   Isoheptadecanoyllipoteichoic acid (n=24), linked, unsubstituted + 24 UDP-N-acetyl-alpha-D-glucosamine(2-) <-> 24 H+ + Isoheptadecanoyllipoteichoic acid (n=24), linked, N-acetyl-D-glucosamine + 24 UDP  (cytosol)
   Genes: SEEE0436_RS27780

22. UDP-N-acetylenolpyruvoylglucosamine reductase, EC 1.1.1.158
   H+ + NADPH + UDP-N-acetyl-3-O-(1-carboxyvinyl)-D-glucosamine -> NADP+ + UDP-N-acetylmuramate  (cytosol)
   Genes: WP_000149799.1 or SEEE0436_RS40085

23. UDP-N-acetylmuramoyl-L-alanine synthetase, EC 6.3.2.8
   L-alanine + ATP + UDP-N-acetylmuramate -> ADP + H+ + phosphate + UDP-N-acetylmuramoyl-L-alanine  (cytosol)
   Genes: SEEE0436_RS47840 or (WP_000919233.1 or WP_000167211.1)

24. UDP-N-acetylmuramoyl-L-alanyl-D-glutamate synthetase, EC 6.3.2.9
   ATP + D-Glutamate + UDP-N-acetylmuramoyl-L-alanine -> ADP + H+ + phosphate + UDP-N-acetylmuramoyl-L-alanyl-D-glutamate  (cytosol)
   Genes: SEEE0436_RS47855

25. UDP-N-acetylmuramoyl-L-alanyl-D-glutamate:L-lysine ligase
   ATP + L-lysine + UDP-N-acetylmuramoyl-L-alanyl-D-glutamate <-> ADP + H+ + phosphate + UDP-N-acetylmuramoyl-L-alanyl-alpha-D-glutamyl-L-lysine  (cytosol)
   Genes: WP_001574944.1 or SEEE0436_RS44665

26. UDP-N-acetylmuramoyl-L-alanyl-D-glutamyl-meso-2,6-diaminopimelate synthetase, EC 6.3.2.13
   meso-2,6-Diaminoheptanedioate + ATP + UDP-N-acetylmuramoyl-L-alanyl-D-glutamate -> ADP + H+ + phosphate + UDP-N-acetylmuramoyl-L-alanyl-D-gamma-glutamyl-meso-2,6-diaminopimelate  (cytosol)
   Genes: SEEE0436_RS47865

27. UDP-N-acetylmuramoyl-L-alanyl-D-glutamyl-meso-2,6-diaminopimeloyl-D-alanyl-D-alanine synthetase, EC 6.3.2.15
   D-Alanyl-D-alanine + ATP + UDP-N-acetylmuramoyl-L-alanyl-D-gamma-glutamyl-meso-2,6-diaminopimelate -> ADP + H+ + phosphate + UDP-N-acetylmuramoyl-L-alanyl-D-glutamyl-meso-2,6-diaminopimeloyl-D-alanyl-D-alanine  (cytosol)

28. phospho-N-acetylmuramoyl-pentapeptide-transferase (meso-2,6-diaminopimelate), EC 2.7.8.13
   Undecaprenyl phosphate + UDP-N-acetylmuramoyl-L-alanyl-D-glutamyl-meso-2,6-diaminopimeloyl-D-alanyl-D-alanine -> Undecaprenyl-diphospho-N-acetylmuramoyl-L-alanyl-D-glutamyl-meso-2,6-diaminopimeloyl-D-alanyl-D-alanine + UMP  (cytosol)
   Genes: WP_000964141.1 or SEEE0436_RS47860

29. UDP-N-acetylglucosamine-N-acetylmuramyl-(pentapeptide)pyrophosphoryl-undecaprenol N-acetylglucosamine transferase, EC 2.4.1.227
   UDP-N-acetyl-alpha-D-glucosamine(2-) + Undecaprenyl-diphospho-N-acetylmuramoyl-L-alanyl-D-glutamyl-meso-2,6-diaminopimeloyl-D-alanyl-D-alanine -> H+ + Undecaprenyl-diphospho-N-acetylmuramoyl-(N-acetylglucosamine)-L-ala-D-glu-meso-2,6-diaminopimeloyl-D-ala-D-ala + UDP  (cytosol)
   Genes: WP_000016615.1 or SEEE0436_RS47845

30. glutamine synthetase (uaagmda), EC 6.3.1.2
   ATP + Ammonium + Undecaprenyl-diphospho-N-acetylmuramoyl-(N-acetylglucosamine)-L-ala-D-glu-meso-2,6-diaminopimeloyl-D-ala-D-ala -> ADP + H+ + phosphate + Undecaprenyl-diphospho-N-acetylmuramoyl-(N-acetylglucosamine)-L-alanyl-D-glutaminyl-meso-2,6-diaminopimeloyl-D-alanyl-D-alanine  (cytosol)
   Genes: SEEE0436_RS31725

31. Peptidoglycan subunit synthesis
   Peptidoglycan polymer (n-1 subunits) + H+ + Undecaprenyl-diphospho-N-acetylmuramoyl-(N-acetylglucosamine)-L-ala-D-glu-meso-2,6-diaminopimeloyl-D-ala-D-ala -> Peptidoglycan polymer (n subunits) + CO2 + Undecaprenyl diphosphate  (cytosol)
   Genes: SEEE0436_RS43870 or SEEE0436_RS46760

32. undecaprenyl-diphosphatase, EC 3.6.1.27
   H2O + Undecaprenyl diphosphate -> H+ + phosphate + Undecaprenyl phosphate  (cytosol)
   Genes: WP_001520197.1 or WP_001281933.1 or SEEE0436_RS41200

33. UDP-N-acetylglucosamine:undecaprenylphosphate N-acetylglucosamine -1-phosphate transferase, EC 2.7.8.33
   UDP-N-acetyl-alpha-D-glucosamine(2-) + Undecaprenyl phosphate -> UMP + Undecaprenyl diphospho N-acetyl-glucosamine  (cytosol)
   Genes: SEEE0436_RS27780

34. phospho-N-acetylmuramoyl-pentapeptide-transferase (gamma-glutamate), EC 2.7.8.13
   UDP-N-acetylmuramoyl-L-alanyl-gamma-D-glutamyl-L-lysyl-D-alanyl-D-alanine + Undecaprenyl phosphate -> Undecaprenyl-diphospho-N-acetylmuramoyl-L-alanyl-gamma-D-glutamyl-L-lysyl-D-alanyl-D-alanine + UMP  (cytosol)
   Genes: WP_000964141.1 or SEEE0436_RS47860

35. UDP-N-acetylglucosamine-N-acetylmuramyl-(pentapeptide)pyrophosphoryl-undecaprenol N-acetylglucosamine transferase, EC 2.4.1.227
   Undecaprenyl-diphospho-N-acetylmuramoyl-L-alanyl-gamma-D-glutamyl-L-lysyl-D-alanyl-D-alanine + UDP-N-acetyl-alpha-D-glucosamine(2-) -> H+ + Undecaprenyl-diphospho-N-acetylmuramoyl-(N-acetylglucosamine)-L-alanyl-gamma-D-glutamyl-L-lysyl-D-alanyl-D-alanine + UDP  (cytosol)
   Genes: WP_000016615.1 or SEEE0436_RS47845

36. glutamine synthetase (uaaGgla), EC 6.3.1.2
   ATP + Ammonium + Undecaprenyl-diphospho-N-acetylmuramoyl-(N-acetylglucosamine)-L-alanyl-gamma-D-glutamyl-L-lysyl-D-alanyl-D-alanine -> ADP + H+ + phosphate + Undecaprenyl-diphospho-N-acetylmuramoyl-(N-acetylglucosamine)-L-alanyl-D-isoglutaminyl-L-lysyl-D-alanyl-D-alanine  (cytosol)
   Genes: SEEE0436_RS31725

37. Undecaprenyl diphosphate synthase, EC 2.5.1.31
   Farnesyl diphosphate + 8 Isopentenyl diphosphate -> 8 Diphosphate + Undecaprenyl diphosphate  (cytosol)
   Genes: SEEE0436_RS42280

38. URFGTT, EC 2.1.1.-
   2-Octaprenyl-6-methoxy-1,4-benzoquinone + S-Adenosyl-L-methionine -> 2-Octaprenyl-3-methyl-6-methoxy-1,4-benzoquinone + S-Adenosyl-L-homocysteine + H+  (cytosol)
   Genes: 984227.3.491_13.peg